Membrane bioenergetics in Lactobacillus ingluviei str Autruche 4
Subsystem of EMBL GEMs Lactobacillus ingluviei str Autruche 4, a genome-scale metabolic model of Lactobacillus ingluviei str Autruche 4. It holds 3 reactions and 4 genes.
The model file names no subsystems; reactions are grouped by the subsystem or pathway that their identifiers have in BiGG, VMH, KEGG or MetaCyc, so a group may be only a fragment of its pathway.

reaction | equation | compartment | EC | gene rule | PMID
FMN reductase  NADPH dependent | FMN + H+ + NADPH → NADP+ + Flavin mononucleotide reduced | cytosol | - | WP_081583851.1 | -
Menaquinol oxidase  71 protons | 2 H+ [cytosol] + 0.5 O2 [cytosol] + Menaquinol 7 [cytosol] → H2O [cytosol] + 2 H+ [extracellular space] + Menaquinone 7 [cytosol] | several | - | WP_019205609.1 and WP_019205610.1 | -
NADH dehydrogenase  Menaquinone 7  no proton | H+ + NADH + Menaquinone 7 → NAD+ + Menaquinol 7 | cytosol | - | WP_019205611.1 | -

Genes: WP_019205609.1, WP_019205610.1, WP_081583851.1, WP_019205611.1